One subsystem of filtered-Reactions.tbl (DriesClose/Validation-PaRMMoSaHN), a genome-scale metabolic model of an organism or community that the file does not name: 3 reactions and 1 gene.

- 2-Oxoglutarate + L-Leucine ⇌ L-Glutamate + 4MOP in the cytosol. L-Leucine:2-oxoglutarate aminotransferase (EC 2.6.1.42), encoded by HFBJIN_05660.
- 2-Oxoglutarate + L-Valine ⇌ L-Glutamate + 3-Methyl-2-oxobutanoate in the cytosol. L-Valine:2-oxoglutarate aminotransferase (EC 2.6.1.42), encoded by HFBJIN_05660.
- 2-Oxoglutarate + L-Isoleucine ⇌ L-Glutamate + 3MOP in the cytosol. L-Isoleucine:2-oxoglutarate aminotransferase (EC 2.6.1.42), encoded by HFBJIN_05660.

Subsystem: PWY-8184